Pyruvate metabolism in Lactiplantibacillus plantarum
Subsystem of Lactobacillus plantarum strain Nizo1839 (Tjmoutinho/Lactobacillus), a genome-scale metabolic model of Lactiplantibacillus plantarum. It holds 9 reactions and 17 genes.
The model file names no subsystems; reactions are grouped by the subsystem or pathway that their identifiers have in BiGG, VMH, KEGG or MetaCyc, so a group may be only a fragment of its pathway.

1. (R)-Lactate:ferricytochrome-c 2-oxidoreductase (rxn00146_c), EC 1.1.2.4
   2 Cytochrome c3+ + D-Lactate <-> Pyruvate + 2 H+ + 2 Cytochrome c2+  (cytosol)
   Genes: 1590_._229_._peg_._242 or 1590_._229_._peg_._2451

2. Pyruvate:oxygen 2-oxidoreductase (phosphorylating) (rxn00152_c), EC 1.2.3.3
   O2 + Phosphate + Pyruvate + H+ -> CO2 + H2O2 + Acetylphosphate  (cytosol)
   Genes: 1590_._229_._peg_._1939 or 1590_._229_._peg_._261 or 1590_._229_._peg_._264

3. ATP:pyruvate,water phosphotransferase (rxn00147_c), EC 2.7.9.2
   H2O + ATP + Pyruvate -> Phosphate + AMP + Phosphoenolpyruvate + 3 H+  (cytosol)
   Genes: 1590_._229_._peg_._2559

4. (R)-Lactate:NAD+ oxidoreductase (rxn00500_c), EC 1.1.1.28
   NAD + D-Lactate <-> NADH + Pyruvate + H+  (cytosol)
   Genes: (1590_._229_._peg_._242 or 1590_._229_._peg_._2451) or (1590_._229_._peg_._242 or 1590_._229_._peg_._2451)

5. (S)-Lactate:ferricytochrome-c 2-oxidoreductase (rxn00145_c), EC 1.1.2.3
   2 Cytochrome c3+ + L-Lactate <-> Pyruvate + 2 H+ + 2 Cytochrome c2+  (cytosol)
   Genes: 1590_._229_._peg_._1131 or 1590_._229_._peg_._1712 or 1590_._229_._peg_._2176 or 1590_._229_._peg_._3161 or 1590_._229_._peg_._62 or 1590_._229_._peg_._761

6. Acetyl-CoA:formate C-acetyltransferase (rxn00157_c), EC 2.3.1.54
   Acetyl-CoA + Formate <-> CoA + Pyruvate  (cytosol)
   Genes: 1590_._229_._peg_._1006 or 1590_._229_._peg_._1005

7. oxaloacetate carboxy-lyase (pyruvate-forming) (rxn00162_c), EC 1.1.1.38, 1.1.1.40, 4.1.1.112
   Oxaloacetate + H+ -> CO2 + Pyruvate  (cytosol)
   Genes: 1590_._229_._peg_._623

8. (S)-malate:NAD+ oxidoreductase (decarboxylating) (rxn00159_c), EC 1.1.1.38, 1.1.1.39
   NAD + L-Malate -> NADH + CO2 + Pyruvate  (cytosol)
   Genes: 1590_._229_._peg_._49

9. (S)-Malate:NADP+ oxidoreductase(oxaloacetate-decarboxylating) (rxn00161_c), EC 1.1.1.40
   NADP + L-Malate -> NADPH + CO2 + Pyruvate  (cytosol)
   Genes: 1590_._229_._peg_._59